Biotin metabolism - Wolbachia endosymbiont of Carposina sasakii
KEGG pathway wec00780
Organism: Wolbachia endosymbiont of Carposina sasakii (Prokaryotes > Bacteria > Alphaproteobacteria > Wolbachia)
Projected from a reference pathway through KEGG orthologs, so not all of it need apply to this organism.
Class: Metabolism > Metabolism of cofactors and vitamins

Biotin (vitamin H or vitamin B7) is the essential cofactor of biotin-dependent carboxylases, such as pyruvate carboxylase and acetyl-CoA carboxylase. Mammals cannot synthesize biotin, while in bacteria, fungi, and plants it is synthesized from pimelate thioester through different pathways. In E. coli and many organisms, pimelate thioester is derived from malonyl-ACP. The pathway starts with the methylation to malonyl-ACP methyl ester, followed by the fatty acid chain elongation cycle to form pimeloyl-ACP methyl ester, which is then demethylated to form pimeloyl-ACP. Pimeloyl-ACP is converted to biotin through the final four steps in the biotin bicyclic ring assembly, which are conserved among biotin-producing organisms. In B. subtilis, biotin is derived from pimeloyl-ACP formed by oxidative cleavage of long-chain acyl-ACPs. Some bacteria synthesize biotin from pimeloyl-CoA derived from pimelate. Biotin is covalently attached to biotin-dependent carboxylase by biotin protein ligase, also known as holocarboxylase synthase in mammals, to form an active holocarboxylase. After degradation of the biotinylated carboxylase into biocytin, it is further degraded by biotinidase to release free biotin, which is recycled in holocarboxylase synthesis. Biotin is catabolized by beta-oxidation of the valeric acid side chain or oxidation of sulfur in the heterocyclic ring.

Pimeloyl-ACP biosynthesis, BioC-BioH pathway, malonyl-ACP => pimeloyl-ACP (module M00572, partly present):
1) Malonyl-[acyl-carrier protein] => Malonyl-[acp] methyl ester. Reaction R09543. No gene is listed for this step.
2) Malonyl-[acp] methyl ester => 3-Ketoglutaryl-[acp] methyl ester. Malonyl-[acp] methyl ester + Malonyl-[acyl-carrier protein] <=> 3-Ketoglutaryl-[acp] methyl ester + CO2 + Acyl-carrier protein (R10115, EC 2.3.1.179). Catalysed by 3-oxoacyl-[acyl-carrier-protein] synthase II: fabF (wCauA_00875).
3) 3-Ketoglutaryl-[acp] methyl ester => 3-Hydroxyglutaryl-[acp] methyl ester. 3-Ketoglutaryl-[acp] methyl ester + NADPH + H+ <=> 3-Hydroxyglutaryl-[acp] methyl ester + NADP+ (R10116, EC 1.1.1.100). Catalysed by 3-oxoacyl-[acyl-carrier protein] reductase: fabG (wCauA_03840).
4) 3-Hydroxyglutaryl-[acp] methyl ester => Enoylglutaryl-[acp] methyl ester. 3-Hydroxyglutaryl-[acp] methyl ester <=> Enoylglutaryl-[acp] methyl ester + H2O (R10117, EC 4.2.1.59). Catalysed by 3-hydroxyacyl-[acyl-carrier-protein] dehydratase: fabZ (wCauA_06915).
5) Enoylglutaryl-[acp] methyl ester => Glutaryl-[acp] methyl ester. Enoylglutaryl-[acp] methyl ester + NADPH + H+ <=> Glutaryl-[acp] methyl ester + NADP+ (R10118, EC 1.3.1.10). Catalysed by enoyl-[acyl-carrier protein] reductase I: wCauA_02655.
6) Glutaryl-[acp] methyl ester => 3-Ketopimeloyl-[acp] methyl ester. Glutaryl-[acp] methyl ester + Malonyl-[acyl-carrier protein] <=> 3-Ketopimeloyl-[acp] methyl ester + CO2 + Acyl-carrier protein (R10119, EC 2.3.1.179). Catalysed by 3-oxoacyl-[acyl-carrier-protein] synthase II: fabF.
7) 3-Ketopimeloyl-[acp] methyl ester => 3-Hydroxypimeloyl-[acp] methyl ester. 3-Ketopimeloyl-[acp] methyl ester + NADPH + H+ <=> 3-Hydroxypimeloyl-[acp] methyl ester + NADP+ (R10120, EC 1.1.1.100). Catalysed by 3-oxoacyl-[acyl-carrier protein] reductase: fabG.
8) 3-Hydroxypimeloyl-[acp] methyl ester => Enoylpimeloyl-[acp] methyl ester. 3-Hydroxypimeloyl-[acp] methyl ester <=> Enoylpimeloyl-[acp] methyl ester + H2O (R10121, EC 4.2.1.59). Catalysed by 3-hydroxyacyl-[acyl-carrier-protein] dehydratase: fabZ.
9) Enoylpimeloyl-[acp] methyl ester => Pimeloyl-[acyl-carrier protein] methyl ester. Enoylpimeloyl-[acp] methyl ester + NADPH + H+ <=> Pimeloyl-[acyl-carrier protein] methyl ester + NADP+ (R10122, EC 1.3.1.10). Catalysed by enoyl-[acyl-carrier protein] reductase I: wCauA_02655.
10) Pimeloyl-[acyl-carrier protein] methyl ester => Pimeloyl-[acyl-carrier protein]. Reaction R09725. No gene is listed for this step.

Further reactions:
- Biotin => Biotinyl-5'-AMP. ATP + Biotin <=> Diphosphate + Biotinyl-5'-AMP (R01074, EC 6.3.4.15). Catalysed by BirA family transcriptional regulator, biotin operon repressor / biotin---[acetyl-CoA-carboxylase] ligase: wCauA_00315.
- Biotinyl-5'-AMP => Holo-[carboxylase]. Biotinyl-5'-AMP + Apo-[carboxylase] <=> AMP + Holo-[carboxylase] (R05145, EC 6.3.4.15). Catalysed by BirA family transcriptional regulator, biotin operon repressor / biotin---[acetyl-CoA-carboxylase] ligase: wCauA_00315.
